Cardiolipin Biosynthesis CL(16:1(9Z)/16:1(9Z)/14:0/19:0cycw7) (SMP0670336)

Organism: Escherichia coli (strain SE11)
Category: Metabolite Pathway / Metabolic
Propagated by homology from SMP0641473

Description:
Phospholipids are membrane components in E. coli. The major phospholipids of E. coli are phosphatidylethanolamine, phosphatidylglycerol, and cardiolipin. All phospholipids contain sn-glycerol-3-phosphate esterified with fatty acids at the sn-1 and sn-2 positions. The reaction starts from a glycerone phosphate (dihydroxyacetone phosphate) produced in glycolysis. The glycerone phosphate is transformed into an sn-glycerol 3-phosphate (glycerol 3 phosphate) by NADPH-driven glycerol-3-phosphate dehydrogenase. sn-Glycerol 3-phosphate is transformed to a 1-acyl-sn-glycerol 3-phosphate (lysophosphatidic acid). This can be achieved by an sn-glycerol-3-phosphate acyltransferase that interacts either with a long-chain acyl-CoA or with an acyl-[acp]. The 1-acyl-sn-glycerol 3-phosphate is transformed into a 1,2-diacyl-sn-glycerol 3-phosphate (phosphatidic acid) through a 1-acylglycerol-3-phosphate O-acyltransferase. This compound is then converted into a CPD-diacylglycerol through a CTP phosphatidate cytididyltransferase. CPD-diacylglycerol can be transformed either into an L-1-phosphatidylserine or an L-1-phosphatidylglycerol-phosphate through a phosphatidylserine synthase or a phosphatidylglycerophosphate synthase, respectively. The L-1-phosphatidylserine transforms into L-1-phosphatidylethanolamine through a phosphatidylserine decarboxylase. On the other hand, L-1-phosphatidylglycerol-phosphate gets transformed into an L-1-phosphatidyl-glycerol through a phosphatidylglycerophosphatase. These 2 products combine to produce a cardiolipin and an ethanolamine. The L-1 phosphatidyl-glycerol can also interact with cardiolipin synthase resulting in a glycerol and a cardiolipin.